Pathway: Lipoic acid metabolism - Sporosarcina sp. FA9
KEGG pathway spoq00785
Organism: Sporosarcina sp. FA9 (Prokaryotes > Bacteria > Bacilli > Sporosarcina)
Projected from a reference pathway through KEGG orthologs, so not all of it need apply to this organism.
Only part of this genome's gene assignments is listed here.
Class: Metabolism > Metabolism of cofactors and vitamins

Reactions
  [Protein]-S8-aminomethyldihydrolipoyllysine + Tetrahydrofolate <=> Dihydrolipoylprotein + 5,10-Methylenetetrahydrofolate + Ammonia (R04125, EC 2.1.2.10). Catalysed by glycine cleavage system T protein (aminomethyltransferase): gcvT (ACP8HH_09730).
